One subsystem of KBase model GCF_001051995.2, a genome-scale metabolic model of Thauera humireducens: 19 reactions and 21 genes.
The model file names no subsystems; reactions are grouped by the subsystem or pathway that their identifiers have in BiGG, VMH, KEGG or MetaCyc, so a group may be only a fragment of its pathway.

reaction | equation | compartment | EC | gene rule | PMID
ATP:shikimate 3-phosphotransferase | ATP + Shikimate ⇌ ADP + H+ + 3-phosphoshikimate | cytosol | 2.7.1.71 | AC731_RS17570 | -
Phosphoenolpyruvate:3-phosphoshikimate 5-O-(1-carboxyvinyl)-transferase | Phosphoenolpyruvate + 3-phosphoshikimate ⇌ Phosphate + 5-O--1-Carboxyvinyl-3-phosphoshikimate | cytosol | 2.5.1.19 | AC731_RS00855 | -
5-O-(1-Carboxyvinyl)-3-phosphoshikimate phosphate-lyase (chorismate-forming) | 5-O--1-Carboxyvinyl-3-phosphoshikimate → Phosphate + Chorismate | cytosol | 4.2.3.5 | AC731_RS00690 | -
Chorismate pyruvate-lyase (amino-accepting) | L-Glutamine + Chorismate → Pyruvate + L-Glutamate + H+ + Anthranilate | cytosol | 4.1.3.27 | AC731_RS18190 and AC731_RS18185 and AC731_RS09535 | -
N-(5-Phospho-D-ribosyl)anthranilate:pyrophosphate phosphoribosyl-transferase | Anthranilate + PRPP → PPi + H+ + N-5-phosphoribosyl-anthranilate | cytosol | 2.4.2.18 | AC731_RS18195 | -
N-(5-Phospho-beta-D-ribosyl)anthranilate ketol-isomerase | N-5-phosphoribosyl-anthranilate ⇌ 1-(2-carboxyphenylamino)-1-deoxyribulose 5-phosphate | cytosol | 5.3.1.24 | AC731_RS00745 | -
1-(2-Carboxyphenylamino)-1-deoxy-D-ribulose-5-phosphate carboxy-lyase(cyclizing) | H+ + 1-(2-carboxyphenylamino)-1-deoxyribulose 5-phosphate → H2O + CO2 + Indoleglycerol phosphate | cytosol | 4.1.1.48 | AC731_RS18200 | -
(1S,2R)-1-C-(indol-3-yl)glycerol 3-phosphate D-glyceraldehyde-3-phosphate-lyase | Indoleglycerol phosphate ⇌ Glyceraldehyde3-phosphate + indol | cytosol | 4.1.2.8, 4.2.1.20 | AC731_RS00755 and AC731_RS00750 | -
L-serine hydro-lyase (adding indole; L-tryptophan-forming) | L-Serine + indol → H2O + L-Tryptophan | cytosol | 4.2.1.122, 4.2.1.20 | AC731_RS00755 and AC731_RS00750 | -
chorismate pyruvate-lyase (amino-accepting; anthranilate-forming) | NH3 + Chorismate → H2O + Pyruvate + H+ + Anthranilate | cytosol | 4.1.3.27 | AC731_RS18190 and AC731_RS18185 and AC731_RS09535 | -
Chorismate pyruvatemutase | Chorismate → Prephenate | cytosol | 5.4.99.5 | - | -
Prephenate:NAD+ oxidoreductase(decarboxylating) | NAD + Prephenate → NADH + CO2 + p-hydroxyphenylpyruvate | cytosol | 1.3.1.12 | AC731_RS00850 | -
Prephenate:NADP+ oxidoreductase(decarboxylating) | NADP + Prephenate → NADPH + CO2 + p-hydroxyphenylpyruvate | cytosol | 1.3.1.13 | AC731_RS00850 | -
prephenate hydro-lyase (decarboxylating; phenylpyruvate-forming) | H+ + Prephenate → H2O + CO2 + Phenylpyruvate | cytosol | 4.2.1.51, 4.2.1.91 | AC731_RS00840 | -
L-arogenate:2-oxoglutarate aminotransferase | Oxaloacetate + Pretyrosine ⇌ L-Aspartate + Prephenate | cytosol | 2.6.1.57, 2.6.1.78 | AC731_RS00845 | -
Shikimate:NADP+ 3-oxidoreductase | NADP + Shikimate ⇌ NADPH + H+ + 3-Dehydroshikimate | cytosol | 1.1.1.25, 1.1.1.282 | (AC731_RS12670 and AC731_RS17005) or AC731_RS16930 | -
Phosphoenolpyruvate:D-erythrose-4-phosphate C-(1-carboxyvinyl)transferase (phosphate hydrolysing, 2-carboxy-2-oxoethyl-forming) | H2O + Phosphoenolpyruvate + D-Erythrose4-phosphate → Phosphate + DAHP | cytosol | 2.5.1.54, 4.1.2.15 | AC731_RS09760 and AC731_RS04460 | -
2-Dehydro-3-deoxy-D-arabino-heptonate 7-phosphate phosphate-lyase (cyclyzing) | DAHP → Phosphate + 5-Dehydroquinate | cytosol | 4.2.3.4 | AC731_RS17575 | -
3-Dehydroquinate hydro-lyase | 5-Dehydroquinate → H2O + 3-Dehydroshikimate | cytosol | 4.2.1.10 | AC731_RS16875 | -

Genes: AC731_RS00755, AC731_RS00750, AC731_RS17570, AC731_RS00850, AC731_RS17575, AC731_RS18190, AC731_RS18185, AC731_RS09535, AC731_RS12670, AC731_RS17005, AC731_RS16930, AC731_RS00840, AC731_RS00690, AC731_RS00845, AC731_RS00745, AC731_RS18195, AC731_RS00855, AC731_RS16875, AC731_RS09760, AC731_RS04460, AC731_RS18200

Subsystem: Phenylalanine, tyrosine and tryptophan biosynthesis